1522315.4 (emmamglass/ProbioticsAndWomensHealth): Glucosinolate biosynthesis
Organism: Numidum massiliense
6 reactions and 1 gene.
The model file names no subsystems; reactions are grouped by the subsystem or pathway that their identifiers have in BiGG, VMH, KEGG or MetaCyc, so a group may be only a fragment of its pathway.
Identifiers like ntr:B0W44_02885 are KEGG genes, often of other species, which seem to stand in for this genome's matching genes.

1. 2-(2'-methylthio)ethylmalate hydroxymutase, EC 5.4.4.-
   2-(2'-Methylthio)ethylmalate <-> 3-(2'-Methylthio)ethylmalate  (cytosol)
   Genes: ntr:B0W44_02885

2. 2-(3'-methylthio)heptylmalate hydroxymutase, EC 5.4.4.-
   2-(7'-Methylthio)heptylmalate <-> 3-(7'-Methylthio)heptylmalate  (cytosol)
   Genes: ntr:B0W44_02885

3. 2-(3'-methylthio)butylmalate hydroxymutase, EC 5.4.4.-
   2-(4'-Methylthio)butylmalate <-> 3-(4'-Methylthio)butylmalate  (cytosol)
   Genes: ntr:B0W44_02885

4. 2-(3'-methylthio)pentylmalate hydroxymutase, EC 5.4.4.-
   2-(5'-Methylthio)pentylmalate <-> 3-(5'-Methylthio)pentylmalate  (cytosol)
   Genes: ntr:B0W44_02885

5. 2-(3'-methylthio)hexylmalate hydroxymutase, EC 5.4.4.-
   2-(6'-Methylthio)hexylmalate <-> 3-(6'-Methylthio)hexylmalate  (cytosol)
   Genes: ntr:B0W44_02885

6. 2-(3'-methylthio)propylmalate hydroxymutase, EC 5.4.4.-
   2-(3'-Methylthio)propylmalate <-> 3-(3'-Methylthio)propylmalate  (cytosol)
   Genes: ntr:B0W44_02885